# Metabolic pathways - Sulfitobacter indolifex (part 3 of 9)
KEGG pathway sinl01100
Organism: Sulfitobacter indolifex (Prokaryotes > Bacteria > Alphaproteobacteria > Sulfitobacter)
Genes are placed on KEGG's reference pathway by orthology. The organism may not use every step.

Histidine degradation, histidine => N-formiminoglutamate => glutamate (module M00045, complete in this genome):
(4) N-Formimino-L-glutamate <=> N-Formyl-L-glutamate. N-Formimino-L-glutamate + H2O <=> N-Formyl-L-glutamate + Ammonia (R02286, EC 3.5.3.13). Catalysed by formimidoylglutamate deiminase: DSM14862_01299.
(5) N-Formyl-L-glutamate <=> L-Glutamate. N-Formyl-L-glutamate + H2O <=> Formate + L-Glutamate (R00525, EC 3.5.1.68). Catalysed by N-formylglutamate deformylase: DSM14862_01296.

Coenzyme A biosynthesis, pantothenate => CoA (module M00120, complete in this genome):
(1) Pantothenate <=> D-4'-Phosphopantothenate. ATP + Pantothenate <=> ADP + D-4'-Phosphopantothenate (R03018, EC 2.7.1.33). Catalysed by type III pantothenate kinase: coaX (DSM14862_01187).
(2) D-4'-Phosphopantothenate <=> (R)-4'-Phosphopantothenoyl-L-cysteine. CTP + D-4'-Phosphopantothenate + L-Cysteine <=> CMP + Diphosphate + (R)-4'-Phosphopantothenoyl-L-cysteine (R04231, EC 6.3.2.5). Catalysed by phosphopantothenoylcysteine decarboxylase / phosphopantothenate---cysteine ligase: coaBC (DSM14862_02904).
(3) (R)-4'-Phosphopantothenoyl-L-cysteine <=> Pantetheine 4'-phosphate. (R)-4'-Phosphopantothenoyl-L-cysteine <=> Pantetheine 4'-phosphate + CO2 (R03269, EC 4.1.1.36). Catalysed by phosphopantothenoylcysteine decarboxylase / phosphopantothenate---cysteine ligase: coaBC.
(4) Pantetheine 4'-phosphate <=> Dephospho-CoA. ATP + Pantetheine 4'-phosphate <=> Diphosphate + Dephospho-CoA (R03035, EC 2.7.7.3). Catalysed by pantetheine-phosphate adenylyltransferase: coaD (DSM14862_01796).
(5) Dephospho-CoA <=> CoA. ATP + Dephospho-CoA <=> ADP + CoA (R00130, EC 2.7.1.24). Catalysed by dephospho-CoA kinase: coaE (DSM14862_00082).

Molybdenum cofactor biosynthesis, GTP => molybdenum cofactor (module M00880, complete in this genome):
(1) GTP <=> (8S)-3',8-Cyclo-7,8-dihydroguanosine 5'-triphosphate. GTP + S-Adenosyl-L-methionine + Reduced acceptor <=> (8S)-3',8-Cyclo-7,8-dihydroguanosine 5'-triphosphate + 5'-Deoxyadenosine + L-Methionine + Acceptor (R09394, EC 4.1.99.22). Catalysed by GTP 3',8-cyclase: moaA (DSM14862_01148).
(2) (8S)-3',8-Cyclo-7,8-dihydroguanosine 5'-triphosphate <=> Precursor Z. (8S)-3',8-Cyclo-7,8-dihydroguanosine 5'-triphosphate + H2O <=> Precursor Z + Diphosphate (R11372, EC 4.6.1.17). Catalysed by cyclic pyranopterin monophosphate synthase: moaC (DSM14862_01738).
(3) Precursor Z <=> Molybdopterin. Precursor Z + 2 Thiocarboxy-[sulfur-carrier protein] <=> Molybdopterin + 2 Sulfur-carrier protein (R09395, EC 2.8.1.12). Catalysed by molybdopterin synthase catalytic subunit: moaE (DSM14862_00610).
(4) Molybdopterin <=> Adenylated molybdopterin. ATP + Molybdopterin <=> Diphosphate + Adenylated molybdopterin (R09726, EC 2.7.7.75). Catalysed by molybdopterin adenylyltransferase: moaB (DSM14862_00625).
(5) Adenylated molybdopterin <=> Molybdoenzyme molybdenum cofactor. Adenylated molybdopterin + Molybdate <=> Molybdoenzyme molybdenum cofactor + AMP + H2O (R09735, EC 2.10.1.1). Catalysed by molybdopterin molybdotransferase: moeA_1 (DSM14862_00638), moeA_2 (DSM14862_01739).

Adenine ribonucleotide biosynthesis, IMP => ADP,ATP (module M00049, complete in this genome):
(1) IMP <=> N6-(1,2-Dicarboxyethyl)-AMP. GTP + IMP + L-Aspartate <=> GDP + Orthophosphate + N6-(1,2-Dicarboxyethyl)-AMP (R01135, EC 6.3.4.4). Catalysed by adenylosuccinate synthase: purA (DSM14862_00998).
(2) N6-(1,2-Dicarboxyethyl)-AMP <=> AMP. N6-(1,2-Dicarboxyethyl)-AMP <=> Fumarate + AMP (R01083, EC 4.3.2.2). Catalysed by adenylosuccinate lyase: purB.
(3) AMP <=> ADP. ATP + AMP <=> 2 ADP (R00127, EC 2.7.4.3). Catalysed by adenylate kinase: adk (DSM14862_00535).
(4) ADP <=> ATP. ATP + NDP <=> ADP + Nucleoside triphosphate (R00331, EC 2.7.4.6). Catalysed by nucleoside-diphosphate kinase: ndk.

C1-unit interconversion, prokaryotes (module M00140, complete in this genome):
(1) Tetrahydrofolate <=> 5,10-Methylenetetrahydrofolate. 5,10-Methylenetetrahydrofolate + Glycine + H2O <=> Tetrahydrofolate + L-Serine (R00945, EC 2.1.2.1). Catalysed by glycine hydroxymethyltransferase: glyA2 (DSM14862_00719).
(2) 5,10-Methylenetetrahydrofolate <=> 5,10-Methenyltetrahydrofolate. 5,10-Methylenetetrahydrofolate + NADP+ <=> 5,10-Methenyltetrahydrofolate + NADPH (R01220, EC 1.5.1.5). Catalysed by methylenetetrahydrofolate dehydrogenase (NADP+) / methenyltetrahydrofolate cyclohydrolase: folD (DSM14862_00796).
(3) 5,10-Methenyltetrahydrofolate <=> 10-Formyltetrahydrofolate. 5,10-Methenyltetrahydrofolate + H2O <=> 10-Formyltetrahydrofolate + H+ (R01655, EC 3.5.4.9). Catalysed by methylenetetrahydrofolate dehydrogenase (NADP+) / methenyltetrahydrofolate cyclohydrolase: folD.
(4) 10-Formyltetrahydrofolate <=> Tetrahydrofolate. Tetrahydrofolate + Formate + ATP <=> ADP + Orthophosphate + 10-Formyltetrahydrofolate (R00943, EC 6.3.4.3). Catalysed by formate--tetrahydrofolate ligase: fhs (DSM14862_00795).

Entner-Doudoroff pathway, glucose-6P => glyceraldehyde-3P + pyruvate (module M00008, complete in this genome):
(1) beta-D-Glucose 6-phosphate <=> D-Glucono-1,5-lactone 6-phosphate. Reaction R02736 (zwf_1, zwf_2), as in step 1 of module M00004.
(2) D-Glucono-1,5-lactone 6-phosphate <=> 6-Phospho-D-gluconate. Reaction R02035 (pgl), as in step 2 of module M00004.
(3) 6-Phospho-D-gluconate <=> 2-Dehydro-3-deoxy-6-phospho-D-gluconate. 6-Phospho-D-gluconate <=> 2-Dehydro-3-deoxy-6-phospho-D-gluconate + H2O (R02036, EC 4.2.1.12). Catalysed by phosphogluconate dehydratase: edd (DSM14862_02667).
(4) 2-Dehydro-3-deoxy-6-phospho-D-gluconate <=> D-Glyceraldehyde 3-phosphate + Pyruvate (R05605, EC 4.1.2.14). Catalysed by 2-dehydro-3-deoxyphosphogluconate aldolase / (4S)-4-hydroxy-2-oxoglutarate aldolase: eda (DSM14862_02666).

Glycine cleavage system (module M00621, complete in this genome):
(1) Glycine + Lipoylprotein <=> [Protein]-S8-aminomethyldihydrolipoyllysine + CO2 (R03425, EC 1.4.4.2). Catalysed by glycine cleavage system P protein (glycine dehydrogenase): gcvP (DSM14862_02881).
(2) [Protein]-S8-aminomethyldihydrolipoyllysine + Tetrahydrofolate <=> Dihydrolipoylprotein + 5,10-Methylenetetrahydrofolate + Ammonia (R04125, EC 2.1.2.10). Catalysed by glycine cleavage system T protein (aminomethyltransferase): gcvT (DSM14862_02883).
(3) Dihydrolipoylprotein <=> Lipoylprotein. Dihydrolipoylprotein + NAD+ <=> Lipoylprotein + NADH + H+ (R03815, EC 1.8.1.4). Catalysed by dihydrolipoyl dehydrogenase: lpd, lpd3.
(4) From the substrate of step 2: Glycine + Tetrahydrofolate <=> Ammonia + 5,10-Methylenetetrahydrofolate. Glycine + Tetrahydrofolate + NAD+ <=> 5,10-Methylenetetrahydrofolate + Ammonia + CO2 + NADH + H+ (R01221, EC 1.4.1.27). Catalysed by glycine cleavage system P protein (glycine dehydrogenase): gcvP; dihydrolipoyl dehydrogenase: lpd, lpd3; glycine cleavage system T protein (aminomethyltransferase): gcvT; glycine cleavage system H protein: gcvH (DSM14862_02882).

Leucine biosynthesis, 2-oxoisovalerate => 2-oxoisocaproate (module M00432, complete in this genome):
(1) 3-Methyl-2-oxobutanoic acid + Acetyl-CoA <=> alpha-Isopropylmalate. alpha-Isopropylmalate + CoA <=> Acetyl-CoA + 3-Methyl-2-oxobutanoic acid + H2O (R01213, EC 2.3.3.13). Catalysed by 2-isopropylmalate synthase: cimA (DSM14862_01680), leuA (DSM14862_02893).
(2) alpha-Isopropylmalate => (2R,3S)-3-Isopropylmalate. alpha-Isopropylmalate <=> 2-Isopropylmaleate + H2O (R03968, EC 4.2.1.33). Catalysed by 3-isopropylmalate/(R)-2-methylmalate dehydratase large subunit: leuC (DSM14862_00312); 3-isopropylmalate/(R)-2-methylmalate dehydratase small subunit: leuD1 (DSM14862_00310). Then: (2R,3S)-3-Isopropylmalate <=> 2-Isopropylmaleate + H2O (R04001, EC 4.2.1.33). Catalysed by 3-isopropylmalate/(R)-2-methylmalate dehydratase large subunit: leuC; 3-isopropylmalate/(R)-2-methylmalate dehydratase small subunit: leuD1.
(3) (2R,3S)-3-Isopropylmalate <=> 4-Methyl-2-oxopentanoate. (2R,3S)-3-Isopropylmalate + NAD+ <=> (2S)-2-Isopropyl-3-oxosuccinate + NADH + H+ (R04426, EC 1.1.1.85). Catalysed by 3-isopropylmalate dehydrogenase: leuB (DSM14862_00307). Then: 4-Methyl-2-oxopentanoate + CO2 <=> (2S)-2-Isopropyl-3-oxosuccinate (R01652). Non-enzymatic.

Fatty acid biosynthesis, initiation (module M00082, complete in this genome):
(1) Acetyl-CoA <=> Malonyl-CoA. ATP + Acetyl-CoA + HCO3- <=> ADP + Orthophosphate + Malonyl-CoA (R00742, EC 6.4.1.2). Catalysed by acetyl-CoA carboxylase, biotin carboxylase subunit: accC (DSM14862_01870); acetyl-CoA carboxylase carboxyl transferase subunit alpha: accA (DSM14862_03057); acetyl-CoA carboxylase carboxyl transferase subunit beta: accD (DSM14862_03131); acetyl-CoA carboxylase biotin carboxyl carrier protein: accB (DSM14862_01869).
(2) Malonyl-CoA <=> Malonyl-[acyl-carrier protein]. Malonyl-CoA + Acyl-carrier protein <=> CoA + Malonyl-[acyl-carrier protein] (R01626, EC 2.3.1.39). Catalysed by [acyl-carrier-protein] S-malonyltransferase: fabD (DSM14862_01848).
(3) From the substrate of step 1: Acetyl-CoA <=> Acetyl-[acyl-carrier protein]. Reaction R01624. No gene is listed for this step.
(4) Acetyl-[acyl-carrier protein] + Malonyl-[acyl-carrier protein] <=> Acetoacetyl-[acp]. Reaction R04355 (fabB, fabF_2), as in step 1 of module M00083.
Alternative to steps 3-4: Acetyl-CoA + Malonyl-[acyl-carrier protein] <=> Acetoacetyl-[acp]. Acetyl-CoA + Malonyl-[acyl-carrier protein] <=> Acetoacetyl-[acp] + CoA + CO2 (R10707, EC 2.3.1.180). Catalysed by 3-oxoacyl-[acyl-carrier-protein] synthase III: fabH (DSM14862_01655).

dTDP-L-Rha biosynthesis, Glc-1P => dTDP-L-Rha (module M00793, complete in this genome):
(1) D-Glucose 1-phosphate <=> dTDP-glucose. dTTP + D-Glucose 1-phosphate <=> Diphosphate + dTDP-glucose (R02328, EC 2.7.7.24). Catalysed by glucose-1-phosphate thymidylyltransferase: rfbA_1 (DSM14862_03318), rfbA_2 (DSM14862_03795).
(2) dTDP-glucose <=> dTDP-4-oxo-6-deoxy-D-glucose. dTDP-glucose <=> dTDP-4-oxo-6-deoxy-D-glucose + H2O (R06513, EC 4.2.1.46). Catalysed by dTDP-glucose 4,6-dehydratase: rffG_1 (DSM14862_03316), rffG_2 (DSM14862_03797).
(3) dTDP-4-oxo-6-deoxy-D-glucose <=> dTDP-4-dehydro-beta-L-rhamnose (R06514, EC 5.1.3.13). Catalysed by dTDP-4-dehydrorhamnose 3,5-epimerase: rfbC_1 (DSM14862_03315), rfbC_2 (DSM14862_03798).
(4) dTDP-4-dehydro-beta-L-rhamnose <=> dTDP-L-rhamnose. dTDP-L-rhamnose + NADP+ <=> dTDP-4-dehydro-beta-L-rhamnose + NADPH + H+ (R02777, EC 1.1.1.133). Catalysed by dTDP-4-dehydrorhamnose reductase: rfbD_2 (DSM14862_03317), rfbD_3 (DSM14862_03796).

Lipoic acid biosynthesis, plants and bacteria, octanoyl-ACP => dihydrolipoyl-E2/H (module M00881, complete in this genome):
(1) Octanoyl-[acp] <=> [Lipoyl-carrier protein E2]-N6-octanoyl-L-lysine. Octanoyl-[acp] + Lipoyl-carrier protein E2 <=> [Lipoyl-carrier protein E2]-N6-octanoyl-L-lysine + Acyl-carrier protein (R12427, EC 2.3.1.181). Catalysed by lipoyl(octanoyl) transferase: lipB (DSM14862_02110).
(2) [Lipoyl-carrier protein E2]-N6-octanoyl-L-lysine <=> Enzyme N6-(dihydrolipoyl)lysine. [Lipoyl-carrier protein E2]-N6-octanoyl-L-lysine + [Fe-S] cluster scaffold protein carrying a [4Fe-4S]2+ cluster + 2 S-Adenosyl-L-methionine + 2 Reduced [2Fe-2S] ferredoxin + 8 H+ <=> Enzyme N6-(dihydrolipoyl)lysine + [Fe-S] cluster scaffold protein + 2 Hydrogen sulfide + 4 Fe2+ + 2 L-Methionine + 2 5'-Deoxyadenosine + 2 Oxidized [2Fe-2S] ferredoxin (R12423, EC 2.8.1.8). Catalysed by lipoyl synthase: lipA (DSM14862_01383).
(3) From the substrate of step 1: Octanoyl-[acp] <=> [Glycine cleavage system H]-N6-octanoyl-L-lysine. Octanoyl-[acp] + Glycine cleavage system H <=> [Glycine cleavage system H]-N6-octanoyl-L-lysine + Acyl-carrier protein (R12428, EC 2.3.1.181). Catalysed by lipoyl(octanoyl) transferase: lipB.
(4) [Glycine cleavage system H]-N6-octanoyl-L-lysine <=> Dihydrolipoylprotein. [Glycine cleavage system H]-N6-octanoyl-L-lysine + [Fe-S] cluster scaffold protein carrying a [4Fe-4S]2+ cluster + 2 S-Adenosyl-L-methionine + 2 Reduced [2Fe-2S] ferredoxin + 8 H+ <=> Dihydrolipoylprotein + [Fe-S] cluster scaffold protein + 2 Hydrogen sulfide + 4 Fe2+ + 2 L-Methionine + 2 5'-Deoxyadenosine + 2 Oxidized [2Fe-2S] ferredoxin (R12424, EC 2.8.1.8). Catalysed by lipoyl synthase: lipA.

Guanine ribonucleotide degradation, GMP => Urate (module M00959, complete in this genome):
(1) GMP <=> Guanosine. GMP + H2O <=> Guanosine + Orthophosphate (R01227, EC 3.1.3.5). Catalysed by 5'/3'-nucleotidase: surE; 5'-nucleotidase / UDP-sugar diphosphatase: yfkN_1.
(2) Guanosine <=> Guanine. Guanosine + Orthophosphate <=> Guanine + alpha-D-Ribose 1-phosphate (R02147, EC 2.4.2.1). Catalysed by purine-nucleoside phosphorylase: deoD; purine-nucleoside/S-methyl-5'-thioadenosine phosphorylase / adenosine deaminase: yfiH.
(3) Guanine <=> Xanthine. Guanine + H2O <=> Xanthine + Ammonia (R01676, EC 3.5.4.3). Catalysed by guanine deaminase: guaD (DSM14862_00907).
(4) Xanthine <=> Urate. Reaction R02103 (yagR, yagS, cdhC, xdhA, yagT), as in step 7 of module M00958.

Ectoine degradation, ectoine => aspartate (module M00919, complete in this genome):
(1) Ectoine <=> N(alpha)-Acetyl-L-2,4-diaminobutyrate. Ectoine + H2O <=> N(alpha)-Acetyl-L-2,4-diaminobutyrate (R09800, EC 3.5.4.44). Catalysed by ectoine hydrolase: doeA (DSM14862_03215).
(2) N(alpha)-Acetyl-L-2,4-diaminobutyrate <=> L-2,4-Diaminobutanoate. N(alpha)-Acetyl-L-2,4-diaminobutyrate + H2O <=> L-2,4-Diaminobutanoate + Acetate (R09801, EC 3.5.1.125). Catalysed by N2-acetyl-L-2,4-diaminobutanoate deacetylase: doeB_2 (DSM14862_03216).
(3) L-2,4-Diaminobutanoate <=> L-Aspartate 4-semialdehyde. Reaction R06977 (ectB, spuC_2), as in step 3 of module M00033.
(4) L-Aspartate 4-semialdehyde <=> L-Aspartate. L-Aspartate 4-semialdehyde + NAD+ + H2O <=> L-Aspartate + NADH + H+ (R09805, EC 1.2.1.-). Catalysed by aspartate-semialdehyde dehydrogenase: gabD_1 (DSM14862_03207).

Serine biosynthesis, glycerate-3P => serine (module M00020, complete in this genome):
(1) 3-Phospho-D-glycerate <=> 3-Phosphonooxypyruvate. 3-Phospho-D-glycerate + NAD+ <=> 3-Phosphonooxypyruvate + NADH + H+ (R01513, EC 1.1.1.95). Catalysed by D-3-phosphoglycerate dehydrogenase / 2-oxoglutarate reductase: DSM14862_02076, serA (DSM14862_03243).
(2) 3-Phosphonooxypyruvate <=> O-Phospho-L-serine. O-Phospho-L-serine + 2-Oxoglutarate <=> 3-Phosphonooxypyruvate + L-Glutamate (R04173, EC 2.6.1.52). Catalysed by phosphoserine aminotransferase: serC (DSM14862_03242).
(3) O-Phospho-L-serine <=> L-Serine. O-Phospho-L-serine + H2O <=> L-Serine + Orthophosphate (R00582, EC 3.1.3.3). Catalysed by phosphoserine phosphatase: DSM14862_03240.

Proline biosynthesis, glutamate => proline (module M00015, complete in this genome):
(1) L-Glutamate <=> L-Glutamyl 5-phosphate. ATP + L-Glutamate <=> ADP + L-Glutamyl 5-phosphate (R00239, EC 2.7.2.11). Catalysed by glutamate 5-kinase: proB (DSM14862_01509).
(2) L-Glutamyl 5-phosphate <=> L-Glutamate 5-semialdehyde. L-Glutamate 5-semialdehyde + Orthophosphate + NADP+ <=> L-Glutamyl 5-phosphate + NADPH + H+ (R03313, EC 1.2.1.41). Catalysed by glutamate-5-semialdehyde dehydrogenase: proA_1 (DSM14862_01510).
(3) L-Glutamate 5-semialdehyde <=> (S)-1-Pyrroline-5-carboxylate. L-Glutamate 5-semialdehyde <=> (S)-1-Pyrroline-5-carboxylate + H2O (R03314). Non-enzymatic.
(4) (S)-1-Pyrroline-5-carboxylate <=> L-Proline. L-Proline + NADP+ <=> (S)-1-Pyrroline-5-carboxylate + NADPH + H+ (R01251, EC 1.5.1.2). Catalysed by pyrroline-5-carboxylate reductase: proC (DSM14862_00707).

UDP-Glc biosynthesis, Glc => UDP-Glc (module M00549, complete in this genome):
(1) alpha-D-Glucose <=> alpha-D-Glucose 6-phosphate. ATP + alpha-D-Glucose <=> ADP + alpha-D-Glucose 6-phosphate (R01786, EC 2.7.1.2). Catalysed by glucokinase: glk_2 (DSM14862_02356).
(2) alpha-D-Glucose 6-phosphate <=> D-Glucose 1-phosphate. D-Glucose 1-phosphate <=> alpha-D-Glucose 6-phosphate (R00959, EC 5.4.2.2). Catalysed by phosphomannomutase / phosphoglucomutase: algC (DSM14862_02316).
(3) D-Glucose 1-phosphate <=> UDP-glucose. UTP + D-Glucose 1-phosphate <=> Diphosphate + UDP-glucose (R00289, EC 2.7.7.9). Catalysed by UTP--glucose-1-phosphate uridylyltransferase: gtaB_1 (DSM14862_00017), gtaB_2 (DSM14862_03538).

Betaine biosynthesis, choline => betaine (module M00555, complete in this genome):
(1) Choline <=> Betaine aldehyde. Choline + Acceptor <=> Betaine aldehyde + Reduced acceptor (R01025, EC 1.1.99.1). Catalysed by choline dehydrogenase: betA (DSM14862_00920).
(2) Betaine aldehyde <=> Betaine. Betaine aldehyde + NAD+ + H2O <=> Betaine + NADH + 2 H+ (R02565, EC 1.2.1.8). Catalysed by betaine-aldehyde dehydrogenase: betB_1 (DSM14862_00919). Alternatively: Betaine aldehyde + NADP+ + H2O <=> Betaine + NADPH + 2 H+ (R02566, EC 1.2.1.8). Catalysed by betaine-aldehyde dehydrogenase: betB_1.

Phosphatidylcholine (PC) biosynthesis, PE => PC (module M00091, complete in this genome):
(1) Phosphatidylethanolamine <=> Phosphatidyl-N-methylethanolamine. S-Adenosyl-L-methionine + Phosphatidylethanolamine <=> S-Adenosyl-L-homocysteine + Phosphatidyl-N-methylethanolamine (R02056, EC 2.1.1.17). Catalysed by phosphatidylethanolamine/phosphatidyl-N-methylethanolamine N-methyltransferase: rebM (DSM14862_02339).
(2) Phosphatidyl-N-methylethanolamine <=> Phosphatidyl-N-dimethylethanolamine. S-Adenosyl-L-methionine + Phosphatidyl-N-methylethanolamine <=> S-Adenosyl-L-homocysteine + Phosphatidyl-N-dimethylethanolamine (R03424, EC 2.1.1.71). Catalysed by phosphatidylethanolamine/phosphatidyl-N-methylethanolamine N-methyltransferase: rebM.
(3) Phosphatidyl-N-dimethylethanolamine <=> Phosphatidylcholine. S-Adenosyl-L-methionine + Phosphatidyl-N-dimethylethanolamine <=> S-Adenosyl-L-homocysteine + Phosphatidylcholine (R01320, EC 2.1.1.71). Catalysed by phosphatidylethanolamine/phosphatidyl-N-methylethanolamine N-methyltransferase: rebM.

Phosphatidylethanolamine (PE) biosynthesis, PA => PS => PE (module M00093, complete in this genome):
(1) Phosphatidate <=> CDP-diacylglycerol. CTP + Phosphatidate <=> Diphosphate + CDP-diacylglycerol (R01799, EC 2.7.7.41). Catalysed by phosphatidate cytidylyltransferase: cdsA (DSM14862_01338).
(2) CDP-diacylglycerol <=> Phosphatidylserine. CDP-diacylglycerol + L-Serine <=> CMP + Phosphatidylserine (R01800, EC 2.7.8.8). Catalysed by CDP-diacylglycerol---serine O-phosphatidyltransferase: pcs_2 (DSM14862_02338).
(3) Phosphatidylserine <=> Phosphatidylethanolamine. Phosphatidylserine <=> Phosphatidylethanolamine + CO2 (R02055, EC 4.1.1.65). Catalysed by phosphatidylserine decarboxylase: psd (DSM14862_02337).

Arginine biosynthesis, ornithine => arginine (module M00844, complete in this genome):
(1) Carbamoyl phosphate + L-Ornithine <=> L-Citrulline. Carbamoyl phosphate + L-Ornithine <=> Orthophosphate + L-Citrulline (R01398, EC 2.1.3.3). Catalysed by ornithine carbamoyltransferase: argF (DSM14862_02304).
(2) L-Citrulline + L-Aspartate <=> N-(L-Arginino)succinate. ATP + L-Citrulline + L-Aspartate <=> AMP + Diphosphate + N-(L-Arginino)succinate (R01954, EC 6.3.4.5). Catalysed by argininosuccinate synthase: argG (DSM14862_00062).
(3) N-(L-Arginino)succinate <=> L-Arginine + Fumarate. N-(L-Arginino)succinate <=> Fumarate + L-Arginine (R01086, EC 4.3.2.1). Catalysed by argininosuccinate lyase: argH (DSM14862_02511).

UDP-Xyl/L-Ara biosynthesis, UDP-Glc => UDP-Xyl => UDP-L-Ala (module M00997, complete in this genome):
(1) UDP-glucose <=> UDP-glucuronate. UDP-glucose + H2O + 2 NAD+ <=> UDP-glucuronate + 2 NADH + 2 H+ (R00286, EC 1.1.1.22). Catalysed by UDPglucose 6-dehydrogenase: ugd_1 (DSM14862_03461), ugd_2 (DSM14862_03521), ugd_3 (DSM14862_03646).
(2) UDP-glucuronate <=> UDP-D-xylose. UDP-glucuronate <=> UDP-D-xylose + CO2 (R01384, EC 4.1.1.35). Catalysed by UDP-glucuronate decarboxylase: galE1_2 (DSM14862_03478), galE1_4 (DSM14862_03629).
(3) UDP-D-xylose <=> UDP-L-arabinose. UDP-L-arabinose <=> UDP-D-xylose (R01473, EC 5.1.3.5). Catalysed by UDP-arabinose 4-epimerase: galE_3 (DSM14862_03479), galE_5 (DSM14862_03628).

GDP-Man biosynthesis, Fru-6P => GDP-Man (module M01000, complete in this genome):
(1) D-Fructose 6-phosphate <=> D-Mannose 6-phosphate. D-Mannose 6-phosphate <=> D-Fructose 6-phosphate (R00772, EC 5.3.1.8). Catalysed by mannose-1-phosphate guanylyltransferase / mannose-6-phosphate isomerase: algA_1 (DSM14862_03340), algA_2 (DSM14862_03767).
(2) D-Mannose 6-phosphate <=> D-Mannose 1-phosphate (R01818, EC 5.4.2.8). Catalysed by phosphomannomutase / phosphoglucomutase: algC.
(3) D-Mannose 1-phosphate <=> GDP-mannose. GTP + D-Mannose 1-phosphate <=> Diphosphate + GDP-mannose (R00885, EC 2.7.7.13). Catalysed by mannose-1-phosphate guanylyltransferase / mannose-6-phosphate isomerase: algA_1, algA_2.

Cysteine biosynthesis, serine => cysteine (module M00021, complete in this genome):
(1) L-Serine <=> O-Acetyl-L-serine. L-Serine + Acetyl-CoA <=> O-Acetyl-L-serine + CoA (R00586, EC 2.3.1.30). Catalysed by serine O-acetyltransferase: cysE (DSM14862_01824).
(2) O-Acetyl-L-serine + Hydrogen sulfide <=> L-Cysteine. O-Acetyl-L-serine + Hydrogen sulfide <=> L-Cysteine + Acetate (R00897, EC 2.5.1.47). Catalysed by cysteine synthase: cysK (DSM14862_01551), dcsD (DSM14862_02724).

C10-C20 isoprenoid biosynthesis, bacteria (module M00364, complete in this genome):
(1) Dimethylallyl diphosphate + Isopentenyl diphosphate <=> Geranyl diphosphate. Dimethylallyl diphosphate + Isopentenyl diphosphate <=> Diphosphate + Geranyl diphosphate (R01658, EC 2.5.1.1). Catalysed by farnesyl diphosphate synthase: DSM14862_00254.
(2) Geranyl diphosphate + Isopentenyl diphosphate <=> trans,trans-Farnesyl diphosphate. Geranyl diphosphate + Isopentenyl diphosphate <=> Diphosphate + trans,trans-Farnesyl diphosphate (R02003, EC 2.5.1.10). Catalysed by farnesyl diphosphate synthase: DSM14862_00254.
(3) trans,trans-Farnesyl diphosphate + Isopentenyl diphosphate <=> Geranylgeranyl diphosphate. Reaction R02061. No gene is listed for this step.

Polyamine biosynthesis, arginine => ornithine => putrescine (module M00134, complete in this genome):
(1) L-Arginine <=> L-Ornithine. L-Arginine + H2O <=> L-Ornithine + Urea (R00551, EC 3.5.3.1). Catalysed by arginase: arcA (DSM14862_01270).
(2) L-Ornithine <=> Putrescine. L-Ornithine <=> Putrescine + CO2 (R00670, EC 4.1.1.17). Catalysed by ornithine decarboxylase: ldc_1 (DSM14862_02224), ldc_2 (DSM14862_03022).

Glutathione biosynthesis, glutamate => glutathione (module M00118, complete in this genome):
(1) L-Glutamate <=> gamma-L-Glutamyl-L-cysteine. ATP + L-Glutamate + L-Cysteine <=> ADP + Orthophosphate + gamma-L-Glutamyl-L-cysteine (R00894, EC 6.3.2.2). Catalysed by glutamate---cysteine ligase: egtA (DSM14862_00617); glutamate---cysteine ligase / carboxylate-amine ligase: DSM14862_01800.
(2) gamma-L-Glutamyl-L-cysteine <=> Glutathione. ATP + gamma-L-Glutamyl-L-cysteine + Glycine <=> ADP + Orthophosphate + Glutathione (R00497, EC 6.3.2.3). Catalysed by glutathione synthase: gshB (DSM14862_02911).

CAM (Crassulacean acid metabolism), light (module M00169, complete in this genome):
(1) (S)-Malate <=> Pyruvate + CO2. (S)-Malate + NADP+ <=> Pyruvate + CO2 + NADPH + H+ (R00216, EC 1.1.1.40). Catalysed by malate dehydrogenase (oxaloacetate-decarboxylating)(NADP+): tme (DSM14862_00066), maeB (DSM14862_00727).
(2) Pyruvate <=> Phosphoenolpyruvate. ATP + Pyruvate + Orthophosphate <=> AMP + Phosphoenolpyruvate + Diphosphate (R00206, EC 2.7.9.1). Catalysed by pyruvate, orthophosphate dikinase: ppdK (DSM14862_01064).

Proline degradation, proline => glutamate (module M00970, complete in this genome):
(1) L-Proline <=> (S)-1-Pyrroline-5-carboxylate. L-Proline + Quinone <=> (S)-1-Pyrroline-5-carboxylate + Hydroquinone (R01253, EC 1.5.5.2). Catalysed by RHH-type transcriptional regulator, proline utilization regulon repressor / proline dehydrogenase / delta 1-pyrroline-5-carboxylate dehydrogenase: putA (DSM14862_02218).
(2) (S)-1-Pyrroline-5-carboxylate <=> L-Glutamate 5-semialdehyde. L-Glutamate 5-semialdehyde <=> (S)-1-Pyrroline-5-carboxylate + H2O (R03314). Non-enzymatic.
(3) L-Glutamate 5-semialdehyde <=> L-Glutamate. L-Glutamate 5-semialdehyde + NADP+ + H2O <=> L-Glutamate + NADPH + H+ (R13148, EC 1.2.1.88). Catalysed by RHH-type transcriptional regulator, proline utilization regulon repressor / proline dehydrogenase / delta 1-pyrroline-5-carboxylate dehydrogenase: putA.

UDP-Galf biosynthesis, UDP-Glc => UDP-Galf (module M01004, complete in this genome):
(1) UDP-glucose <=> UDP-alpha-D-galactose (R00291, EC 5.1.3.2). Catalysed by UDP-glucose 4-epimerase: galE_1 (DSM14862_00016), galE_2 (DSM14862_03381), galE_4 (DSM14862_03537), galE_6 (DSM14862_03726).
(2) UDP-alpha-D-galactose <=> UDP-alpha-D-galactofuranose (R00505, EC 5.4.99.9). Catalysed by UDP-galactopyranose mutase: rfbD_1 (DSM14862_01958).

3-Hydroxypropionate bi-cycle (module M00376, partly present):
(1) Acetyl-CoA <=> Malonyl-CoA. Reaction R00742 (accC, accA, accD, accB), as in step 1 of module M00082.
(2) Malonyl-CoA <=> 3-Oxopropanoate. Reaction R00740. No gene is listed for this step.
(3) 3-Oxopropanoate <=> 3-Hydroxypropanoate. Reaction R09289. No gene is listed for this step.
(4) 3-Hydroxypropanoate <=> 3-Hydroxypropionyl-CoA. Reaction R09286. No gene is listed for this step.
(5) 3-Hydroxypropionyl-CoA <=> Propenoyl-CoA. 3-Hydroxypropionyl-CoA <=> Propenoyl-CoA + H2O (R03045, EC 4.2.1.17). Catalysed by 3-hydroxyacyl-CoA dehydrogenase / enoyl-CoA hydratase / 3-hydroxybutyryl-CoA epimerase: fadJ_1, fadJ_2.
(6) Propenoyl-CoA <=> Propanoyl-CoA. Propanoyl-CoA + NADP+ <=> Propenoyl-CoA + NADPH + H+ (R00919, EC 1.3.1.-). Catalysed by acrylyl-CoA reductase (NADPH): acuI (DSM14862_01559).
(7) Propanoyl-CoA <=> (S)-Methylmalonyl-CoA. Reaction R01859 (accA1_1, pccB), as in step 12 of module M00373.
(8) (S)-Methylmalonyl-CoA <=> (R)-Methylmalonyl-CoA. Reaction R02765 (DSM14862_02925), as in step 13 of module M00373.
(9) (R)-Methylmalonyl-CoA <=> Succinyl-CoA. Reaction R00833 (scpA_1), as in step 14 of module M00373.
(10) Succinyl-CoA <=> Succinate. Reaction R00406. No gene is listed for this step.
(11) Succinate <=> Fumarate. Reaction R02164 (sdhA, sdhB, sdhC, DSM14862_02481), as in step 8 of module M00009.
(12) Fumarate <=> (S)-Malate. Reaction R01082 (fumC), as in step 9 of module M00009.
(13) (S)-Malate <=> L-Malyl-CoA. Reaction R00406. No gene is listed for this step.
(14) L-Malyl-CoA <=> Acetyl-CoA + Glyoxylate. Reaction R00473 (mcl1), as in step 10 of module M00373.
(15) From the product of step 6: Propanoyl-CoA <=> L-erythro-3-Methylmalyl-CoA. Reaction R00934 (mcl1), as in step 9 of module M00373.
(16) L-erythro-3-Methylmalyl-CoA <=> 2-Methylfumaryl-CoA. Reaction R05076 (mch), as in step 8 of module M00373.
(17) 2-Methylfumaryl-CoA <=> 3-Methylfumaryl-CoA. Reaction R09283. No gene is listed for this step.
(18) 3-Methylfumaryl-CoA <=> (3S)-Citramalyl-CoA. Reaction R09282. No gene is listed for this step.
(19) (3S)-Citramalyl-CoA <=> Acetyl-CoA + Pyruvate (R00237, EC 4.1.3.25). Catalysed by malyl-CoA/(S)-citramalyl-CoA lyase: mcl1.

Reductive pentose phosphate cycle (Calvin cycle) (module M00165, partly present):
(1) CO2 + D-Ribulose 1,5-bisphosphate <=> 3-Phospho-D-glycerate. Reaction R00024. No gene is listed for this step.
(2) 3-Phospho-D-glycerate <=> 3-Phospho-D-glyceroyl phosphate. Reaction R01512 (pgk), as in step 4 of module M00003.
(3) 3-Phospho-D-glyceroyl phosphate <=> D-Glyceraldehyde 3-phosphate. Reaction R01061 (gap, gapA), as in step 5 of module M00003.
(4) D-Glyceraldehyde 3-phosphate <=> Glycerone phosphate. Reaction R01015 (tpiA), as in step 6 of module M00003.
(5) D-Glyceraldehyde 3-phosphate + Glycerone phosphate <=> D-Fructose 1,6-bisphosphate. Reaction R01068 (fda), as in step 7 of module M00003.
(6) D-Fructose 1,6-bisphosphate <=> D-Fructose 6-phosphate. Reaction R00762 (glpX), as in step 8 of module M00003.
(7) D-Fructose 6-phosphate + D-Glyceraldehyde 3-phosphate <=> D-Erythrose 4-phosphate + D-Xylulose 5-phosphate. Reaction R01067 (tktA, dxs_2, tktB), as in step 8 of module M00004.
(8) D-Erythrose 4-phosphate + Glycerone phosphate <=> Sedoheptulose 1,7-bisphosphate. Sedoheptulose 1,7-bisphosphate <=> Glycerone phosphate + D-Erythrose 4-phosphate (R01829, EC 4.1.2.13). Catalysed by fructose-bisphosphate aldolase, class I: fda.
(9) From the product of step 7: D-Erythrose 4-phosphate + D-Fructose 6-phosphate <=> Sedoheptulose 7-phosphate + D-Glyceraldehyde 3-phosphate. Reaction R08575 (tal), as in step 7 of module M00004.
(10) From the product of step 8: Sedoheptulose 1,7-bisphosphate <=> Sedoheptulose 7-phosphate. Sedoheptulose 1,7-bisphosphate + H2O <=> Sedoheptulose 7-phosphate + Orthophosphate (R01845, EC 3.1.3.11, 3.1.3.37). Catalysed by fructose-1,6-bisphosphatase II / sedoheptulose-1,7-bisphosphatase: glpX.
(11) Sedoheptulose 7-phosphate + D-Glyceraldehyde 3-phosphate <=> D-Ribose 5-phosphate + D-Xylulose 5-phosphate. Reaction R01641 (tktA, dxs_2, tktB), as in step 6 of module M00004.
(12) D-Ribose 5-phosphate <=> D-Ribulose 5-phosphate. Reaction R01056 (rpiA, rpiB), as in step 5 of module M00004.
(13) From the product of step 11: D-Xylulose 5-phosphate <=> D-Ribulose 5-phosphate. Reaction R01529 (rpe), as in step 4 of module M00004.
(14) D-Ribulose 5-phosphate <=> D-Ribulose 1,5-bisphosphate. Reaction R01523. No gene is listed for this step.

Tetrahydrofolate biosynthesis, GTP => THF (module M00126, partly present):
(1) GTP <=> Formamidopyrimidine nucleoside triphosphate. Reaction R00428 (folE2_1, folE2_2, folE2_3), as in step 1 of module M00988.
(2) Formamidopyrimidine nucleoside triphosphate <=> 2,5-Diaminopyrimidine nucleoside triphosphate. Reaction R05046 (folE2_1, folE2_2, folE2_3), as in step 2 of module M00988.
(3) 2,5-Diaminopyrimidine nucleoside triphosphate <=> 2,5-Diamino-6-(5'-triphosphoryl-3',4'-trihydroxy-2'-oxopentyl)-amino-4-oxopyrimidine. Reaction R05048 (folE2_1, folE2_2, folE2_3), as in step 3 of module M00988.
(4) 2,5-Diamino-6-(5'-triphosphoryl-3',4'-trihydroxy-2'-oxopentyl)-amino-4-oxopyrimidine <=> 7,8-Dihydroneopterin 3'-triphosphate. Reaction R04639 (folE2_1, folE2_2, folE2_3), as in step 4 of module M00988.
(5) 7,8-Dihydroneopterin 3'-triphosphate <=> Dihydroneopterin phosphate. Reaction R04638. No gene is listed for this step.
(6) Dihydroneopterin phosphate <=> 7,8-Dihydroneopterin. Reaction R04621. No gene is listed for this step.
(7) 7,8-Dihydroneopterin <=> 6-(Hydroxymethyl)-7,8-dihydropterin. 7,8-Dihydroneopterin <=> Glycolaldehyde + 6-(Hydroxymethyl)-7,8-dihydropterin (R03504, EC 4.1.2.25). Catalysed by 7,8-dihydroneopterin aldolase/epimerase/oxygenase: DSM14862_01066.
(8) 6-(Hydroxymethyl)-7,8-dihydropterin <=> 6-Hydroxymethyl-7,8-dihydropterin diphosphate. ATP + 6-(Hydroxymethyl)-7,8-dihydropterin <=> AMP + 6-Hydroxymethyl-7,8-dihydropterin diphosphate (R03503, EC 2.7.6.3). Catalysed by 2-amino-4-hydroxy-6-hydroxymethyldihydropteridine diphosphokinase: folK (DSM14862_03080).
(9) From the product of step 7: 6-(Hydroxymethyl)-7,8-dihydropterin <=> Dihydropteroate. 6-(Hydroxymethyl)-7,8-dihydropterin + 4-Aminobenzoate <=> Dihydropteroate + H2O (R03066, EC 2.5.1.15). Catalysed by dihydropteroate synthase: folP (DSM14862_01067).
(10) From the product of step 8: 6-Hydroxymethyl-7,8-dihydropterin diphosphate <=> Dihydropteroate. 6-Hydroxymethyl-7,8-dihydropterin diphosphate + 4-Aminobenzoate <=> Diphosphate + Dihydropteroate (R03067, EC 2.5.1.15). Catalysed by dihydropteroate synthase: folP.
(11) Dihydropteroate <=> Dihydrofolate. ATP + Dihydropteroate + L-Glutamate <=> ADP + Orthophosphate + Dihydrofolate (R02237, EC 6.3.2.12, 6.3.2.17). Catalysed by dihydrofolate synthase / folylpolyglutamate synthase: fpgS (DSM14862_03130).
(12) Dihydrofolate <=> Tetrahydrofolate. Tetrahydrofolate + NAD+ <=> Dihydrofolate + NADH + H+ (R00936, EC 1.5.1.3). Catalysed by dihydrofolate reductase: dfrA (DSM14862_00964). Alternatively: Tetrahydrofolate + NADP+ <=> Dihydrofolate + NADPH + H+ (R00939, EC 1.5.1.3). Catalysed by dihydrofolate reductase: dfrA.

Cobalamin biosynthesis, anaerobic, uroporphyrinogen III => sirohydrochlorin => cobyrinate a,c-diamide (module M00924, partly present):
(1) Uroporphyrinogen III <=> Precorrin 2. Reaction R03194 (cysG, sumT), as in step 1 of module M00925.
(2) Precorrin 2 <=> Sirohydrochlorin. Precorrin 2 + NAD+ <=> Sirohydrochlorin + NADH + H+ (R03947, EC 1.3.1.76). Catalysed by uroporphyrin-III C-methyltransferase / precorrin-2 dehydrogenase / sirohydrochlorin ferrochelatase: cysG.
(3) Sirohydrochlorin <=> Cobalt-sirohydrochlorin. Reaction R05807. No gene is listed for this step.
(4) Cobalt-sirohydrochlorin <=> Cobalt-factor III. Cobalt-sirohydrochlorin + S-Adenosyl-L-methionine <=> Cobalt-factor III + S-Adenosyl-L-homocysteine (R05808, EC 2.1.1.151). Catalysed by precorrin-2/cobalt-factor-2 C20-methyltransferase: cobI_2.
(5) Cobalt-factor III <=> Cobalt-precorrin 4. S-Adenosyl-L-methionine + Cobalt-factor III + Reduced acceptor <=> S-Adenosyl-L-homocysteine + Cobalt-precorrin 4 + Acceptor (R11580, EC 2.1.1.272). Catalysed by precorrin-3B C17-methyltransferase / cobalt-factor III methyltransferase: cobJ.
